# Metabolic pathways - Alicyclobacillus cycloheptanicus (part 7 of 7)
KEGG pathway acyc01100
Organism: Alicyclobacillus cycloheptanicus (Prokaryotes > Bacteria > Bacilli > Alicyclobacillus)
The steps and any description are KEGG's general ones. This genome's genes are matched to them by orthology.

Further reactions:
  4-Aminobutyraldehyde <=> 4-Aminobutanoate. 4-Aminobutyraldehyde + NADP+ + H2O <=> 4-Aminobutanoate + NADPH + H+ (R01986, EC 1.2.1.3). Catalysed by aldehyde dehydrogenase (NAD+): JI721_09560.
  4-Aminobutyraldehyde <=> 4-Aminobutanoate. 4-Aminobutyraldehyde + NAD+ + H2O <=> 4-Aminobutanoate + NADH + H+ (R02549, EC 1.2.1.3). Catalysed by aldehyde dehydrogenase (NAD+): JI721_09560.
  5-Hydroxy-N-formylkynurenine <=> 5-Hydroxykynurenine. 5-Hydroxy-N-formylkynurenine + H2O <=> 5-Hydroxykynurenine + Formate (R04911, EC 3.5.1.9). Catalysed by arylformamidase: JI721_14845.
  3,4-Dihydroxymandelaldehyde <=> 3,4-Dihydroxyphenylethyleneglycol. 3,4-Dihydroxyphenylethyleneglycol + NAD+ <=> 3,4-Dihydroxymandelaldehyde + NADH + H+ (R04880, EC 1.1.1.1). Catalysed by alcohol dehydrogenase: JI721_10315, JI721_16335; alcohol dehydrogenase, propanol-preferring: JI721_10315, JI721_09565.
  N-Methylhydantoin <=> N-Carbamoylsarcosine. ATP + N-Methylhydantoin + 2 H2O <=> ADP + Orthophosphate + N-Carbamoylsarcosine (R03187, EC 3.5.2.14). Catalysed by N-methylhydantoinase A: JI721_05050; N-methylhydantoinase B: JI721_05055.
  L-Glutamate 5-semialdehyde <=> L-Glutamate. L-Glutamate 5-semialdehyde + NAD+ + H2O <=> L-Glutamate + NADH + H+ (R00245, EC 1.2.1.88). Catalysed by 1-pyrroline-5-carboxylate dehydrogenase: pruA, JI721_14870.
  3'-Phosphoadenylyl sulfate <=> Adenylyl sulfate. 3'-Phosphoadenylyl sulfate + H2O <=> Adenylyl sulfate + Orthophosphate (R00508, EC 3.1.3.7). Catalysed by bifunctional oligoribonuclease and PAP phosphatase NrnA: JI721_00205.
  sn-Glycerol 3-phosphate <=> Glycerone phosphate. sn-Glycerol 3-phosphate + NAD+ <=> Glycerone phosphate + NADH + H+ (R00842, EC 1.1.1.94). Catalysed by glycerol-3-phosphate dehydrogenase (NAD(P)+): JI721_16220.
  sn-Glycerol 3-phosphate <=> Glycerone phosphate. sn-Glycerol 3-phosphate + NADP+ <=> Glycerone phosphate + NADPH + H+ (R00844, EC 1.1.1.94). Catalysed by glycerol-3-phosphate dehydrogenase (NAD(P)+): JI721_16220.
  sn-Glycerol 3-phosphate <=> Glycerol. ATP + Glycerol <=> ADP + sn-Glycerol 3-phosphate (R00847, EC 2.7.1.30). Catalysed by glycerol kinase: glpK (JI721_05980).
  sn-Glycerol 3-phosphate <=> Glycerone phosphate. sn-Glycerol 3-phosphate + FAD <=> Glycerone phosphate + FADH2 (R00848, EC 1.1.5.3). Catalysed by glycerol-3-phosphate dehydrogenase: JI721_16860.
  sn-Glycerol 3-phosphate <=> 1-Acyl-sn-glycerol 3-phosphate. Acyl phosphate + sn-Glycerol 3-phosphate <=> 1-Acyl-sn-glycerol 3-phosphate + Orthophosphate (R12241, EC 2.3.1.275). Catalysed by acyl phosphate:glycerol-3-phosphate acyltransferase: plsY (JI721_16215).
  1,2-Diacyl-sn-glycerol <=> 3-D-Glucosyl-1,2-diacylglycerol. UDP-glucose + 1,2-Diacyl-sn-glycerol <=> UDP + 3-D-Glucosyl-1,2-diacylglycerol (R02689, EC 2.4.1.315). Catalysed by processive 1,2-diacylglycerol beta-glucosyltransferase: JI721_05680, JI721_14640, JI721_14655.
  3-D-Glucosyl-1,2-diacylglycerol <=> Diglucosyldiacylglycerol. 3-D-Glucosyl-1,2-diacylglycerol + UDP-glucose <=> Diglucosyldiacylglycerol + UDP (R04377, EC 2.4.1.315). Catalysed by processive 1,2-diacylglycerol beta-glucosyltransferase: JI721_05680, JI721_14640, JI721_14655.
  N-Acetyl-D-glucosamine 6-phosphate <=> D-Glucosamine 6-phosphate. N-Acetyl-D-glucosamine 6-phosphate + H2O <=> D-Glucosamine 6-phosphate + Acetate (R02059, EC 3.5.1.25). Catalysed by N-acetylglucosamine-6-phosphate deacetylase: nagA (JI721_06730).
  3-(Methylthio)propanoate <=> 1,2-Dihydroxy-5-(methylthio)pent-1-en-3-one. 1,2-Dihydroxy-5-(methylthio)pent-1-en-3-one + Oxygen <=> 3-(Methylthio)propanoate + Formate + CO (R07363, EC 1.13.11.53). Catalysed by 1,2-dihydroxy-3-keto-5-methylthiopentene dioxygenase: JI721_07000.
  CDP-diacylglycerol <=> Phosphatidylglycerophosphate. CDP-diacylglycerol + sn-Glycerol 3-phosphate <=> CMP + Phosphatidylglycerophosphate (R01801, EC 2.7.8.5). Catalysed by CDP-diacylglycerol---glycerol-3-phosphate 3-phosphatidyltransferase: pgsA (JI721_00090).
  Phosphatidylglycerophosphate <=> Phosphatidylglycerol. Phosphatidylglycerophosphate + H2O <=> Phosphatidylglycerol + Orthophosphate (R02029, EC 3.1.3.27). Catalysed by phosphatidylglycerophosphatase: JI721_13675.
  CDP-diacylglycerol + Phosphatidylglycerol <=> Cardiolipin. Phosphatidylglycerol + CDP-diacylglycerol <=> Cardiolipin + CMP (R02030, EC 2.7.8.41). Catalysed by cardiolipin synthase (CMP-forming): pgsA (JI721_05460).
  Cardiolipin <=> Phosphatidylglycerol. 2 Phosphatidylglycerol <=> Cardiolipin + Glycerol (R07390, EC 2.7.8.-). Catalysed by cardiolipin synthase A/B: JI721_04535.
  D-Glucose 6-phosphate <=> D-Glucose. ATP + D-Glucose <=> ADP + D-Glucose 6-phosphate (R00299, EC 2.7.1.2). Catalysed by glucokinase: JI721_06745, JI721_08545.
  D-Glucose 6-phosphate <=> D-Fructose 6-phosphate (R00771, EC 5.3.1.9). Catalysed by glucose-6-phosphate isomerase: JI721_14840.
  D-Ornithine <=> D-Arginine. D-Arginine + H2O <=> D-Ornithine + Urea (R02458, EC 3.5.3.10). Catalysed by guanidinobutyrase / D-arginase: speB (JI721_04890).
  D-Ornithine <=> 5-Amino-2-oxopentanoic acid. D-Ornithine + 2-Oxo acid <=> 5-Amino-2-oxopentanoic acid + D-Amino acid (R02459, EC 2.6.1.21). Catalysed by D-alanine transaminase: JI721_02520.
  Glutathione disulfide <=> Glutathione. Hydrogen peroxide + 2 Glutathione <=> Glutathione disulfide + 2 H2O (R00274, EC 1.11.1.9). Catalysed by glutathione peroxidase: JI721_04580.
  (R)-Malate <=> Pyruvate. (R)-Malate + NAD+ <=> Pyruvate + CO2 + NADH + H+ (R00215, EC 1.1.1.83). Catalysed by tartrate dehydrogenase/decarboxylase / D-malate dehydrogenase: JI721_06565.
  4-Hydroxy-2-oxoglutarate <=> Glyoxylate. 4-Hydroxy-2-oxoglutarate <=> Pyruvate + Glyoxylate (R00470, EC 4.1.3.42). Catalysed by 2-dehydro-3-deoxyphosphogluconate aldolase / (4S)-4-hydroxy-2-oxoglutarate aldolase: JI721_12485.
  L-Asparagine <=> L-Aspartate. ATP + L-Aspartate + L-Glutamine + H2O <=> AMP + Diphosphate + L-Asparagine + L-Glutamate (R00578, EC 6.3.5.4). Catalysed by asparagine synthase (glutamine-hydrolysing): asnB (JI721_07180).
  ITP <=> IMP. ITP + H2O <=> IMP + Diphosphate (R00720, EC 3.6.1.66). Catalysed by XTP/dITP diphosphohydrolase: rdgB.
  ITP <=> IDP. ATP + IDP <=> ADP + ITP (R00722, EC 2.7.4.6). Catalysed by nucleoside-diphosphate kinase: ndk.
  Ethanol <=> Acetaldehyde. Ethanol + NAD+ <=> Acetaldehyde + NADH + H+ (R00754, EC 1.1.1.1). Catalysed by alcohol dehydrogenase: JI721_10315, JI721_16335; alcohol dehydrogenase, propanol-preferring: JI721_10315, JI721_09565.
  Dolichyl phosphate D-mannose <=> GDP-mannose + Dolichyl phosphate. GDP-mannose + Dolichyl phosphate <=> GDP + Dolichyl phosphate D-mannose (R01009, EC 2.4.1.83). Catalysed by dolichol-phosphate mannosyltransferase: JI721_05400, JI721_14875.
  D-Ribose <=> D-Ribose 5-phosphate. ATP + D-Ribose <=> ADP + D-Ribose 5-phosphate (R01051, EC 2.7.1.15). Catalysed by ribokinase: rbsK (JI721_09900).
  ADP-ribose <=> D-Ribose 5-phosphate. ADP-ribose + H2O <=> AMP + D-Ribose 5-phosphate (R01054, EC 3.6.1.13, 3.6.1.-). Catalysed by ADP-ribose diphosphatase: JI721_15895.
  O-Acetyl-L-homoserine <=> L-Homocysteine. O-Acetyl-L-homoserine + Hydrogen sulfide <=> L-Homocysteine + Acetate (R01287, EC 2.5.1.49). Catalysed by O-acetylhomoserine (thiol)-lyase: JI721_10075.
  Acyl-[acyl-carrier protein] <=> trans-2,3-Dehydroacyl-[acyl-carrier protein]. Acyl-[acyl-carrier protein] + NADP+ <=> trans-2,3-Dehydroacyl-[acyl-carrier protein] + NADPH + H+ (R01404, EC 1.3.1.10, 1.3.1.104). Catalysed by enoyl-[acyl-carrier protein] reductase I: fabI; enoyl-[acyl-carrier protein] reductase III: JI721_14715, fabL.
  D-Xylonate <=> 2-Dehydro-3-deoxy-D-xylonate. D-Xylonate <=> 2-Dehydro-3-deoxy-D-xylonate + H2O (R02429, EC 4.2.1.82). Catalysed by xylonate dehydratase: JI721_01560.
  2-Dehydro-3-deoxy-D-xylonate <=> 2,5-Dioxopentanoate. 2-Dehydro-3-deoxy-D-xylonate <=> 2,5-Dioxopentanoate + H2O (R09186, EC 4.2.1.141). Catalysed by 2-dehydro-3-deoxy-D-arabinonate dehydratase: JI721_01530.
  D-Xylose <=> D-Xylulose (R01432, EC 5.3.1.5). Catalysed by xylose isomerase: xylA.
  Cob(I)alamin <=> Cobamide coenzyme. ATP + Cob(I)alamin <=> Triphosphate + Cobamide coenzyme (R01492, EC 2.5.1.17). Catalysed by cob(I)alamin adenosyltransferase: JI721_10800, JI721_14800.
  Deoxycytidine <=> dCMP. dCMP + H2O <=> Deoxycytidine + Orthophosphate (R01664, EC 3.1.3.5). Catalysed by 5'/3'-nucleotidase: surE.
  Pyridoxal <=> Pyridoxine. Pyridoxine + NADP+ <=> Pyridoxal + NADPH + H+ (R01708, EC 1.1.1.65). Catalysed by pyridoxine 4-dehydrogenase: JI721_12705.
  O-Acetyl-L-homoserine <=> L-Homoserine. Acetyl-CoA + L-Homoserine <=> CoA + O-Acetyl-L-homoserine (R01776, EC 2.3.1.31). Catalysed by homoserine O-acetyltransferase/O-succinyltransferase: JI721_10080.
  O-Acetyl-L-homoserine <=> L-Homocysteine. O-Acetyl-L-homoserine + Thiosulfate + Thioredoxin + H+ <=> L-Homocysteine + Sulfite + Thioredoxin disulfide + Acetate (R02026). Catalysed by cystathionine gamma-synthase: JI721_04430; O-acetylhomoserine (thiol)-lyase: JI721_10075.
  Imidazole-4-acetaldehyde <=> Imidazole-4-acetate. Imidazole-4-acetaldehyde + NAD+ + H2O <=> Imidazole-4-acetate + NADH + H+ (R04065, EC 1.2.1.3). Catalysed by aldehyde dehydrogenase (NAD+): JI721_09560.
  D-Mannitol 1-phosphate <=> D-Fructose 6-phosphate. D-Mannitol 1-phosphate + NAD+ <=> D-Fructose 6-phosphate + NADH + H+ (R00758, EC 1.1.1.17). Catalysed by mannitol-1-phosphate 5-dehydrogenase: JI721_01375.
  (S)-Lactaldehyde <=> Methylglyoxal. (S)-Lactaldehyde + NADP+ <=> Methylglyoxal + NADPH + H+ (R02260, EC 1.1.1.283). Catalysed by methylglyoxal/glyoxal reductase: JI721_08155.
  Nicotinamide-beta-riboside <=> Nicotinamide D-ribonucleotide. Nicotinamide D-ribonucleotide + H2O <=> Nicotinamide-beta-riboside + Orthophosphate (R02323, EC 3.1.3.5). Catalysed by 5'/3'-nucleotidase: surE.
  Nicotinamide D-ribonucleotide <=> NAD+. ATP + Nicotinamide D-ribonucleotide <=> Diphosphate + NAD+ (R00137, EC 2.7.7.18). Catalysed by nicotinate-nucleotide adenylyltransferase: nadD.
  L-Rhamnose <=> L-Rhamnulose (R02437, EC 5.3.1.14). Catalysed by L-rhamnose isomerase / sugar isomerase: rhaI (JI721_10750).
  L-Rhamnulose <=> L-Rhamnulose 1-phosphate. ATP + L-Rhamnulose <=> ADP + L-Rhamnulose 1-phosphate (R03014, EC 2.7.1.5). Catalysed by rhamnulokinase: JI721_10740.
  Deoxyuridine <=> dUMP. dUMP + H2O <=> Deoxyuridine + Orthophosphate (R02102, EC 3.1.3.5). Catalysed by 5'/3'-nucleotidase: surE.
  Deoxyuridine <=> Uracil. Deoxyuridine + Orthophosphate <=> Uracil + 2-Deoxy-D-ribose 1-phosphate (R02484, EC 2.4.2.2). Catalysed by pyrimidine-nucleoside phosphorylase: JI721_09275.
  Mannitol <=> D-Mannitol 1-phosphate. Protein N(pi)-phospho-L-histidine + Mannitol <=> Protein histidine + D-Mannitol 1-phosphate (R02704, EC 2.7.1.197). Catalysed by mannitol PTS system EIIA component: JI721_01380; mannitol PTS system EIICBA or EIICB component: JI721_01390.
  beta-D-Fructose 6-phosphate <=> alpha-D-Glucose 6-phosphate. alpha-D-Glucose 6-phosphate <=> beta-D-Fructose 6-phosphate (R02740, EC 5.3.1.9). Catalysed by glucose-6-phosphate isomerase: JI721_14840.
  2-Deoxy-D-ribose 1-phosphate <=> 2-Deoxy-D-ribose 5-phosphate (R02749, EC 5.4.2.7). Catalysed by phosphopentomutase: JI721_15925.
  2-Deoxy-D-ribose 5-phosphate <=> D-Glyceraldehyde 3-phosphate. 2-Deoxy-D-ribose 5-phosphate <=> D-Glyceraldehyde 3-phosphate + Acetaldehyde (R01066, EC 4.1.2.4). Catalysed by deoxyribose-phosphate aldolase: deoC (JI721_13805).
  2-Deoxy-D-ribose 5-phosphate <=> Deoxyribose. 2-Deoxy-D-ribose 5-phosphate + ADP <=> Deoxyribose + ATP (R02750, EC 2.7.1.15). Catalysed by ribokinase: rbsK.
  3-Oxoacyl-[acyl-carrier protein] <=> (3R)-3-Hydroxyacyl-[acyl-carrier protein]. (3R)-3-Hydroxyacyl-[acyl-carrier protein] + NADP+ <=> 3-Oxoacyl-[acyl-carrier protein] + NADPH + H+ (R02767, EC 1.1.1.100). Catalysed by 3-oxoacyl-[acyl-carrier protein] reductase: fabG, JI721_02330, JI721_05190, JI721_11925, JI721_13340, JI721_16960.
  (3R)-3-Hydroxyacyl-[acyl-carrier protein] <=> trans-2,3-Dehydroacyl-[acyl-carrier protein]. (3R)-3-Hydroxyacyl-[acyl-carrier protein] <=> trans-2,3-Dehydroacyl-[acyl-carrier protein] + H2O (R10208, EC 4.2.1.59). Catalysed by 3-hydroxyacyl-[acyl-carrier-protein] dehydratase: fabZ.
  UDP-N-acetylmuramoyl-L-alanine <=> UDP-N-acetylmuramoyl-L-alanyl-D-glutamate. ATP + UDP-N-acetylmuramoyl-L-alanine + D-Glutamate <=> ADP + Orthophosphate + UDP-N-acetylmuramoyl-L-alanyl-D-glutamate (R02783, EC 6.3.2.9). Catalysed by UDP-N-acetylmuramoylalanine--D-glutamate ligase: JI721_01035.
  UDP-N-acetylmuramoyl-L-alanyl-gamma-D-glutamyl-L-lysine <=> UDPMurNAc(oyl-L-Ala-D-gamma-Glu-L-Lys-D-Ala-D-Ala). ATP + UDP-N-acetylmuramoyl-L-alanyl-gamma-D-glutamyl-L-lysine + D-Alanyl-D-alanine <=> ADP + Orthophosphate + UDPMurNAc(oyl-L-Ala-D-gamma-Glu-L-Lys-D-Ala-D-Ala) (R04573, EC 6.3.2.10). Catalysed by UDP-N-acetylmuramoyl-tripeptide--D-alanyl-D-alanine ligase: JI721_08175.
  UDPMurNAc(oyl-L-Ala-D-gamma-Glu-L-Lys-D-Ala-D-Ala) <=> MurAc(oyl-L-Ala-D-gamma-Glu-L-Lys-D-Ala-D-Ala)-diphospho-undecaprenol. UDPMurNAc(oyl-L-Ala-D-gamma-Glu-L-Lys-D-Ala-D-Ala) + di-trans,poly-cis-Undecaprenyl phosphate <=> UMP + MurAc(oyl-L-Ala-D-gamma-Glu-L-Lys-D-Ala-D-Ala)-diphospho-undecaprenol (R05629, EC 2.7.8.13). Catalysed by phospho-N-acetylmuramoyl-pentapeptide-transferase: JI721_01040.
  MurAc(oyl-L-Ala-D-gamma-Glu-L-Lys-D-Ala-D-Ala)-diphospho-undecaprenol <=> Undecaprenyl-diphospho-N-acetylmuramoyl-(N-acetylglucosamine)-L-alanyl-gamma-D-glutamyl-L-lysyl-D-alanyl-D-alanine. MurAc(oyl-L-Ala-D-gamma-Glu-L-Lys-D-Ala-D-Ala)-diphospho-undecaprenol + UDP-N-acetyl-alpha-D-glucosamine <=> Undecaprenyl-diphospho-N-acetylmuramoyl-(N-acetylglucosamine)-L-alanyl-gamma-D-glutamyl-L-lysyl-D-alanyl-D-alanine + UDP (R05662, EC 2.4.1.227). Catalysed by UDP-N-acetylglucosamine--N-acetylmuramyl-(pentapeptide) pyrophosphoryl-undecaprenol N-acetylglucosamine transferase: murG.
  Undecaprenyl-diphospho-N-acetylmuramoyl-(N-acetylglucosamine)-L-alanyl-gamma-D-glutamyl-L-lysyl-D-alanyl-D-alanine <=> Undecaprenyl-diphospho-N-acetylmuramoyl-(N-acetylglucosamine)-L-alanyl-D-isoglutaminyl-L-lysyl-D-alanyl-D-alanine. ATP + Undecaprenyl-diphospho-N-acetylmuramoyl-(N-acetylglucosamine)-L-alanyl-gamma-D-glutamyl-L-lysyl-D-alanyl-D-alanine + Ammonia <=> ADP + Orthophosphate + Undecaprenyl-diphospho-N-acetylmuramoyl-(N-acetylglucosamine)-L-alanyl-D-isoglutaminyl-L-lysyl-D-alanyl-D-alanine (R05030, EC 6.3.5.13). Catalysed by lipid II isoglutaminyl synthase (glutamine-hydrolysing): JI721_02135; lipid II isoglutaminyl synthase (glutamine-hydrolysing): JI721_02130.
  XTP <=> Xanthosine 5'-phosphate. XTP + H2O <=> Xanthosine 5'-phosphate + Diphosphate (R02720, EC 3.6.1.66). Catalysed by XTP/dITP diphosphohydrolase: rdgB.
  Pantetheine <=> Pantetheine 4'-phosphate. ATP + Pantetheine <=> ADP + Pantetheine 4'-phosphate (R02971, EC 2.7.1.33). Catalysed by type I pantothenate kinase: JI721_14125; type III pantothenate kinase: JI721_07535.
  UDP-N-acetylmuramoyl-L-alanine <=> UDP-N-acetylmuramate. ATP + UDP-N-acetylmuramate + L-Alanine <=> ADP + Orthophosphate + UDP-N-acetylmuramoyl-L-alanine (R03193, EC 6.3.2.8). Catalysed by UDP-N-acetylmuramate--alanine ligase: JI721_15290.
  O-Acetyl-L-homoserine <=> L-Cystathionine. O-Acetyl-L-homoserine + L-Cysteine <=> L-Cystathionine + Acetate (R03217, EC 2.5.1.48). Catalysed by cystathionine gamma-synthase: JI721_04430.
  4-Trimethylammoniobutanal <=> 4-Trimethylammoniobutanoate. 4-Trimethylammoniobutanal + NAD+ + H2O <=> 4-Trimethylammoniobutanoate + NADH + H+ (R03283, EC 1.2.1.3). Catalysed by aldehyde dehydrogenase (NAD+): JI721_09560.
  3-Hydroxyphenylacetate <=> 3,4-Dihydroxyphenylacetate. 3-Hydroxyphenylacetate + Oxygen + NADH + H+ <=> 3,4-Dihydroxyphenylacetate + NAD+ + H2O (R03299, EC 1.14.14.9). Catalysed by 4-hydroxyphenylacetate 3-monooxygenase: hpaB; anthranilate 3-monooxygenase (FAD) / 4-hydroxyphenylacetate 3-monooxygenase: JI721_10660.
  2',3'-Cyclic AMP <=> 3'-AMP. 2',3'-Cyclic AMP + H2O <=> 3'-AMP (R03537, EC 3.1.4.16). Catalysed by 2',3'-cyclic-nucleotide 2'-phosphodiesterase: JI721_00060.
  3'-AMP <=> Adenosine. 3'-AMP + H2O <=> Adenosine + Orthophosphate (R01562, EC 3.1.3.6). Catalysed by 5'/3'-nucleotidase: surE.
  2',3'-Cyclic UMP <=> 3'-UMP. 2',3'-Cyclic UMP + H2O <=> 3'-UMP (R03538, EC 3.1.4.16). Catalysed by 2',3'-cyclic-nucleotide 2'-phosphodiesterase: JI721_00060.
  3'-UMP <=> Uridine. 3'-UMP + H2O <=> Uridine + Orthophosphate (R01877, EC 3.1.3.6). Catalysed by 5'/3'-nucleotidase: surE.
  Carbamate <=> Carbamoyl phosphate. ATP + Carbamate <=> ADP + Carbamoyl phosphate (R01395, EC 6.3.5.5). Catalysed by carbamoyl-phosphate synthase large subunit: carB; carbamoyl-phosphate synthase small subunit: carA.
  D-Allose 6-phosphate <=> D-Allulose 6-phosphate (R09030, EC 5.3.1.6). Catalysed by ribose 5-phosphate isomerase B: rpiB.
  L-Selenocysteine <=> L-Alanine + Hydrogen selenide. L-Selenocysteine + Reduced acceptor <=> Hydrogen selenide + L-Alanine + Acceptor (R03599, EC 4.4.1.16). Catalysed by cysteine desulfurase / selenocysteine lyase: JI721_02875.
  Phylloquinone <=> Phylloquinol. Phylloquinone + NADH + H+ <=> Phylloquinol + NAD+ (R03816, EC 1.6.5.2). Catalysed by NAD(P)H dehydrogenase (quinone): wrbA; NAD(P)H dehydrogenase (quinone): JI721_09880.
  Glutaminyl-tRNA <=> L-Glutamyl-tRNA(Gln). Glutaminyl-tRNA + L-Glutamate + Orthophosphate + ADP <=> L-Glutamyl-tRNA(Gln) + L-Glutamine + ATP + H2O (R03905, EC 6.3.5.7). Catalysed by aspartyl-tRNA(Asn)/glutamyl-tRNA(Gln) amidotransferase subunit A: JI721_00710, gatA (JI721_09100); aspartyl-tRNA(Asn)/glutamyl-tRNA(Gln) amidotransferase subunit B: gatB (JI721_09105); aspartyl-tRNA(Asn)/glutamyl-tRNA(Gln) amidotransferase subunit C: gatC (JI721_09095).
  L-Glutamyl-tRNA(Gln) <=> L-Glutamate. ATP + L-Glutamate + tRNA(Gln) <=> AMP + Diphosphate + L-Glutamyl-tRNA(Gln) (R03651, EC 6.1.1.24). Catalysed by nondiscriminating glutamyl-tRNA synthetase: JI721_07640.
  2',3'-Cyclic CMP <=> 3'-CMP. 2',3'-Cyclic CMP + H2O <=> 3'-CMP (R03929, EC 3.1.4.16). Catalysed by 2',3'-cyclic-nucleotide 2'-phosphodiesterase: JI721_00060.
  3'-CMP <=> Cytidine. 3'-CMP + H2O <=> Cytidine + Orthophosphate (R02370, EC 3.1.3.6). Catalysed by 5'/3'-nucleotidase: surE.
  2-Methylbut-2-enoyl-CoA <=> (S)-2-Methylbutanoyl-CoA. (S)-2-Methylbutanoyl-CoA + Acceptor <=> 2-Methylbut-2-enoyl-CoA + Reduced acceptor (R03172, EC 1.3.8.1, 1.3.8.7). Catalysed by butyryl-CoA dehydrogenase: JI721_05830; acyl-CoA dehydrogenase: JI721_01345, JI721_01600, JI721_10460, JI721_11375, JI721_12800.
  Phenylpropanoate <=> cis-3-(Carboxy-ethyl)-3,5-cyclo-hexadiene-1,2-diol. Phenylpropanoate + Oxygen + NADH + H+ <=> cis-3-(Carboxy-ethyl)-3,5-cyclo-hexadiene-1,2-diol + NAD+ (R06782, EC 1.14.12.19). Catalysed by 3-phenylpropionate/trans-cinnamate dioxygenase ferredoxin component: JI721_02860.
  5-Hydroxyindoleacetaldehyde <=> 5-Hydroxyindoleacetate. 5-Hydroxyindoleacetaldehyde + NAD+ + H2O <=> 5-Hydroxyindoleacetate + H+ + NADH (R04903, EC 1.2.1.3). Catalysed by aldehyde dehydrogenase (NAD+): JI721_09560.
  L-Selenocysteine <=> L-Selenocystathionine. O-Phosphorylhomoserine + L-Selenocysteine <=> L-Selenocystathionine + Orthophosphate (R04944, EC 2.5.1.48). Catalysed by cystathionine gamma-synthase: JI721_04430.
  L-Selenocystathionine <=> Selenohomocysteine. L-Selenocystathionine + H2O <=> Selenohomocysteine + Ammonia + Pyruvate (R04941, EC 4.4.1.13). Catalysed by cysteine-S-conjugate beta-lyase: JI721_16920.
  Selenohomocysteine <=> L-Selenomethionine. Selenohomocysteine + 5-Methyltetrahydropteroyltri-L-glutamate <=> L-Selenomethionine + Tetrahydropteroyltri-L-glutamate (R09365, EC 2.1.1.13). Catalysed by 5-methyltetrahydrofolate--homocysteine methyltransferase: metH.
  L-Selenomethionine <=> Selenomethionyl-tRNA(Met). ATP + L-Selenomethionine + tRNA(Met) <=> AMP + Diphosphate + Selenomethionyl-tRNA(Met) (R04773, EC 6.1.1.10). Catalysed by methionyl-tRNA synthetase: metG (JI721_07330).
  L-Selenocysteine <=> L-Selenocystathionine. O-Succinyl-L-homoserine + L-Selenocysteine <=> L-Selenocystathionine + Succinate (R04946, EC 2.5.1.48). Catalysed by cystathionine gamma-synthase: JI721_04430.
  2',3'-Cyclic GMP <=> Guanosine 3'-phosphate. 2',3'-Cyclic GMP + H2O <=> Guanosine 3'-phosphate (R05135, EC 3.1.4.16). Catalysed by 2',3'-cyclic-nucleotide 2'-phosphodiesterase: JI721_00060.
  Guanosine 3'-phosphate <=> Guanosine. Guanosine 3'-phosphate + H2O <=> Guanosine + Orthophosphate (R02148, EC 3.1.3.6). Catalysed by 5'/3'-nucleotidase: surE.
  trans-3-Chloroacrylic acid <=> trans-3-Chloroallyl aldehyde. trans-3-Chloroallyl aldehyde + H2O <=> trans-3-Chloroacrylic acid + 2 H+ (R05237, EC 1.2.1.3). Catalysed by aldehyde dehydrogenase (NAD+): JI721_09560.
  trans-3-Chloroallyl aldehyde <=> trans-3-Chloro-2-propene-1-ol. trans-3-Chloro-2-propene-1-ol + NAD+ <=> trans-3-Chloroallyl aldehyde + NADH + H+ (R05233, EC 1.1.1.1). Catalysed by alcohol dehydrogenase: JI721_10315, JI721_16335; alcohol dehydrogenase, propanol-preferring: JI721_10315, JI721_09565.
  cis-3-Chloroacrylic acid <=> cis-3-Chloroallyl aldehyde. cis-3-Chloroallyl aldehyde + H2O <=> cis-3-Chloroacrylic acid + 2 H+ (R05238, EC 1.2.1.3). Catalysed by aldehyde dehydrogenase (NAD+): JI721_09560.
  cis-3-Chloroallyl aldehyde <=> cis-3-Chloro-2-propene-1-ol. cis-3-Chloro-2-propene-1-ol + NAD+ <=> cis-3-Chloroallyl aldehyde + NADH + H+ (R05234, EC 1.1.1.1). Catalysed by alcohol dehydrogenase: JI721_10315, JI721_16335; alcohol dehydrogenase, propanol-preferring: JI721_10315, JI721_09565.
  Chloroacetic acid <=> Chloroacetaldehyde. Chloroacetaldehyde + NAD+ + H2O <=> Chloroacetic acid + NADH + H+ (R05286, EC 1.2.1.3). Catalysed by aldehyde dehydrogenase (NAD+): JI721_09560.
  Adipyl-CoA <=> 5-Carboxy-2-pentenoyl-CoA. Adipyl-CoA + FAD <=> 5-Carboxy-2-pentenoyl-CoA + FADH2 (R06943, EC 1.3.99.-). Catalysed by acyl-CoA dehydrogenase: JI721_02355.
  cis-2-Chloro-4-carboxymethylenebut-2-en-1,4-olide <=> 2-Chloromaleylacetate. cis-2-Chloro-4-carboxymethylenebut-2-en-1,4-olide + H2O <=> 2-Chloromaleylacetate (R05511, EC 3.1.1.45). Catalysed by carboxymethylenebutenolidase: JI721_11755.
  D-Sorbitol <=> Sorbitol 6-phosphate. Protein N(pi)-phospho-L-histidine + D-Sorbitol <=> Protein histidine + Sorbitol 6-phosphate (R05820, EC 2.7.1.198). Catalysed by glucitol/sorbitol PTS system EIIA component: JI721_04630; glucitol/sorbitol PTS system EIIB component: JI721_04635; glucitol/sorbitol PTS system EIIC component: JI721_04640.
  L-Allothreonine <=> Glycine. L-Allothreonine <=> Glycine + Acetaldehyde (R06171, EC 4.1.2.48). Catalysed by threonine aldolase: ltaE.
  (R,R)-Tartaric acid <=> 2-Hydroxy-3-oxosuccinate. (R,R)-Tartaric acid + NAD+ <=> 2-Hydroxy-3-oxosuccinate + NADH + H+ (R06180, EC 1.1.1.93). Catalysed by tartrate dehydrogenase/decarboxylase / D-malate dehydrogenase: JI721_06565.
  (R)-Lipoate <=> Lipoyl-AMP. ATP + (R)-Lipoate <=> Diphosphate + Lipoyl-AMP (R07770, EC 6.3.1.20). Catalysed by lipoate---protein ligase: JI721_03835.
  4-Fluoromuconolactone <=> 2-Maleylacetate. 4-Fluoromuconolactone + H2O <=> 2-Maleylacetate + Hydrofluoric acid (R08121, EC 3.1.1.45). Catalysed by carboxymethylenebutenolidase: JI721_11755.
  Linamarin <=> Acetone cyanohydrin. Linamarin + H2O <=> Acetone cyanohydrin + beta-D-Glucose (R10040, EC 3.2.1.21). Catalysed by beta-glucosidase: JI721_11885.
  (S)-2-Aminobutanoate <=> 2-Oxobutanoate. (S)-2-Aminobutanoate + 2-Oxoglutarate <=> 2-Oxobutanoate + L-Glutamate (R10991, EC 2.6.1.42). Catalysed by branched-chain amino acid aminotransferase: ilvE.
  (R)-Lipoate <=> Enzyme N6-(lipoyl)lysine. ATP + (R)-Lipoate + [Lipoyl-carrier protein]-L-lysine <=> Protein N6-(lipoyl)lysine + AMP + Diphosphate (R11143, EC 6.3.1.20). Catalysed by lipoate---protein ligase: JI721_03835.
  Acyl-[acyl-carrier protein] <=> Acyl phosphate. Acyl-[acyl-carrier protein] + Orthophosphate <=> Acyl phosphate + Acyl-carrier protein (R12240, EC 2.3.1.274). Catalysed by phosphate acyltransferase: plsX (JI721_00675).
  (R)-Lipoate <=> Lipoylprotein. ATP + (R)-Lipoate + Glycine cleavage system H <=> Lipoylprotein + AMP + Diphosphate (R12433, EC 6.3.1.20). Catalysed by lipoate---protein ligase: JI721_03835.
  Dihydrolipoate <=> Dihydrolipoyl-AMP. ATP + Dihydrolipoate <=> Dihydrolipoyl-AMP + Diphosphate (R12434). Catalysed by lipoate---protein ligase: JI721_03835.
  Daidzin <=> Daidzein. Daidzin + H2O <=> Daidzein + beta-D-Glucose (R13051, EC 3.2.1.21). Catalysed by beta-glucosidase: JI721_11885.
  Acyl-[acyl-carrier protein] + Malonyl-[acyl-carrier protein] <=> 3-Oxoacyl-[acyl-carrier protein] + CO2 + Acyl-carrier protein (R02768, EC 2.3.1.179). Catalysed by 3-oxoacyl-[acyl-carrier-protein] synthase II: fabF, JI721_14735.

Other genes on the map:
  atpB (JI721_05655): F0F1 ATP synthase subunit [K02108]
  atpF (JI721_05645): F0F1 ATP synthase subunit [K02109]
  atpE (JI721_05650): F0F1 ATP synthase subunit [K02110]
  JI721_05635: F0F1 ATP synthase subunit alpha [K02111; EC 7.1.2.2, 7.2.2.1]
  atpD (JI721_05625): F0F1 ATP synthase subunit beta [K02112; EC 7.1.2.2, 7.2.2.1]
  atpH (JI721_05640): ATP synthase F1 subunit delta [K02113]
  JI721_05620: F0F1 ATP synthase subunit epsilon [K02114]
  atpG (JI721_05630): ATP synthase F1 subunit gamma [K02115]
  ctaD (JI721_09775): cytochrome c oxidase subunit I [K02274; EC 7.1.1.9]
  JI721_08925: hypothetical protein [K02275; EC 7.1.1.9]
  coxB (JI721_09770): cytochrome c oxidase subunit II [K02275; EC 7.1.1.9]
  JI721_08090: cytochrome (ubi)quinol oxidase subunit III [K02299]
  nagB (JI721_06725): glucosamine-6-phosphate deaminase [K02564; EC 3.5.99.6]
  JI721_13725: NAD(P)/FAD-dependent oxidoreductase [K03885; EC 1.6.5.9]
  JI721_08980: ubiquinol-cytochrome c reductase iron-sulfur subunit [K03886; EC 7.1.1.8]
  JI721_16560: cytochrome b6 [K03887; EC 7.1.1.8]
  JI721_16565: c-type cytochrome [K03888; EC 7.1.1.8]
  JI721_12835: transglycosylase domain-containing protein [K05366; EC 2.4.99.28, 3.4.16.4]
  JI721_04460: peptidoglycan glycosyltransferase [K05515; EC 3.4.16.4]
  JI721_10860: peptidoglycan glycosyltransferase [K05515; EC 3.4.16.4]
  JI721_13110: D-alanyl-D-alanine carboxypeptidase [K07258; EC 3.4.16.4]
  JI721_13510: serine hydrolase [K07258; EC 3.4.16.4]
  JI721_15690: D-alanyl-D-alanine carboxypeptidase [K07258; EC 3.4.16.4]
  JI721_15935: D-alanyl-D-alanine carboxypeptidase [K07258; EC 3.4.16.4]
  JI721_15975: D-alanyl-D-alanine carboxypeptidase [K07258; EC 3.4.16.4]
  JI721_01055: PASTA domain-containing protein [K08384]
  JI721_09425: cytochrome c [K08738]
  JI721_03430: transglycosylase domain-containing protein [K12555; EC 2.4.99.28, 3.4.16.4]
  JI721_16825: hypothetical protein [K19200]
  JI721_05945: PBP1A family penicillin-binding protein [K21464; EC 2.4.99.28, 3.4.16.4]

Modules complete in this genome:
  Lysine biosynthesis, DAP aminotransferase pathway, aspartate => lysine (M00527)
  Valine/isoleucine biosynthesis, pyruvate => valine / 2-oxobutanoate => isoleucine (M00019)
  Cysteine biosynthesis, serine => cysteine (M00021)
  Tryptophan biosynthesis, chorismate => tryptophan (M00023)
  Riboflavin biosynthesis, plants and bacteria, GTP => riboflavin/FMN/FAD (M00125)
  Ornithine biosynthesis, glutamate => ornithine (M00028)
  Pyrimidine degradation, uracil => beta-alanine, thymine => 3-aminoisobutanoate (M00046)
  De novo purine biosynthesis, PRPP + glutamine => IMP (M00048)
  Adenine ribonucleotide biosynthesis, IMP => ADP,ATP (M00049)
  Guanine ribonucleotide biosynthesis, IMP => GDP,GTP (M00050)
  Pyrimidine ribonucleotide biosynthesis, UMP => UDP/UTP,CDP/CTP (M00052)
  Ectoine biosynthesis, aspartate => ectoine (M00033)
  Deoxyribonucleotide biosynthesis, ADP/GDP/CDP/UDP => dATP/dGTP/dCTP/dUTP (M00053)
  Methionine salvage pathway (M00034)
  beta-Oxidation, acyl-CoA synthesis (M00086)
  Polyamine biosynthesis, arginine => agmatine => putrescine => spermidine (M00133)
  Glucuronate degradation, glucuronate => pyruvate + glyceraldehyde-3P (M00061)
  Citrate cycle, first carbon oxidation, oxaloacetate => 2-oxoglutarate (M00010)
  Citrate cycle, second carbon oxidation, 2-oxoglutarate => oxaloacetate (M00011)
  Glyoxylate cycle (M00012)
  Glycolysis, core module involving three-carbon compounds (M00002)
  Gluconeogenesis, oxaloacetate => fructose-6P (M00003)
  PRPP biosynthesis, ribose-5P => PRPP (M00005)
  Glycolysis (Embden-Meyerhof pathway), glucose => pyruvate (M00001)
  Menaquinone biosynthesis, chorismate (+ polyprenyl-PP) => menaquinol (M00116)
  Lysine biosynthesis, acetyl-DAP pathway, aspartate => lysine (M00525)
  Pentose phosphate pathway, non-oxidative phase, fructose-6P => ribose-5P (M00007)
  Citrate cycle (TCA cycle, Krebs cycle) (M00009)
  Proline biosynthesis, glutamate => proline (M00015)
  Methionine biosynthesis, aspartate => homoserine => methionine (M00017)
  Threonine biosynthesis, aspartate => homoserine => threonine (M00018)
  Coenzyme A biosynthesis, pantothenate => CoA (M00120)
  Assimilatory sulfate reduction, sulfate => H2S (M00176)
  Cytochrome bc1 complex respiratory unit (M00151)
  UDP-Glc biosynthesis, Glc => UDP-Glc (M00549)
  Glycine cleavage system (M00621)
  Cytochrome aa3-600 menaquinol oxidase (M00416)
  Isoleucine biosynthesis, threonine => 2-oxobutanoate => isoleucine (M00570)
  Galacturonate degradation, bacteria, galacturonate => pyruvate + glyceraldehyde-3P (M00631)
  F-type ATPase, prokaryotes and chloroplasts (M00157)
  Leucine biosynthesis, 2-oxoisovalerate => 2-oxoisocaproate (M00432)
  Fatty acid biosynthesis, initiation (M00082)
  Fatty acid biosynthesis, elongation (M00083)
  Pyruvate oxidation, pyruvate => acetyl-CoA (M00307)
  Phosphatidylethanolamine (PE) biosynthesis, PA => PS => PE (M00093)
  Arginine biosynthesis, ornithine => arginine (M00844)
  Lipoic acid biosynthesis, plants and bacteria, octanoyl-ACP => dihydrolipoyl-E2/H (M00881)
  Proline degradation, proline => glutamate (M00970)
  Proline metabolism (M00972)
  Heme biosynthesis, bacteria, glutamyl-tRNA => coproporphyrin III => heme (M00926)
  UDP-GlcNAc biosynthesis, prokaryotes, Fru-6P => UDP-GlcNAc (M00909)
  Pyridoxal phosphate biosynthesis, R5P + glyceraldehyde-3P + glutamine => pyridoxal-P (M00916)
  Thiamine salvage pathway, HMP/HET => TMP (M00899)
  UDP-MurNAc biosynthesis, Fru-6P => UDP-MurNAc (M00995)
  PreQ1 biosynthesis, GTP => 7-Aminomethyl-7-deazaguanine (M00988)
  Methylcitrate cycle (M00982)
  GDP-Man biosynthesis, Fru-6P => GDP-Man (M01000)

Related pathways:
  Glycolysis / Gluconeogenesis; Citrate cycle (TCA cycle); Pentose phosphate pathway; Pentose and glucuronate interconversions; Fructose and mannose metabolism; Galactose metabolism; Ascorbate and aldarate metabolism; Fatty acid biosynthesis; Fatty acid degradation; Ubiquinone and other terpenoid-quinone biosynthesis; Oxidative phosphorylation; Arginine biosynthesis; Purine metabolism; Pyrimidine metabolism; Alanine, aspartate and glutamate metabolism; Glycine, serine and threonine metabolism; Monobactam biosynthesis; Cysteine and methionine metabolism; Valine, leucine and isoleucine degradation; Valine, leucine and isoleucine biosynthesis; Lysine biosynthesis; Lysine degradation; Penicillin and cephalosporin biosynthesis; Arginine and proline metabolism; Carbapenem biosynthesis; Histidine metabolism; Tyrosine metabolism; Phenylalanine metabolism; Chlorocyclohexane and chlorobenzene degradation; Benzoate degradation; Fluorobenzoate degradation; Tryptophan metabolism; Phenylalanine, tyrosine and tryptophan biosynthesis; Novobiocin biosynthesis; beta-Alanine metabolism; Taurine and hypotaurine metabolism; Selenocompound metabolism; Cyanoamino acid metabolism; D-Amino acid metabolism; Glutathione metabolism; Starch and sucrose metabolism; Amino sugar and nucleotide sugar metabolism; Streptomycin biosynthesis; O-Antigen nucleotide sugar biosynthesis; Exopolysaccharide biosynthesis; Peptidoglycan biosynthesis; Teichoic acid biosynthesis; Glycerolipid metabolism; Inositol phosphate metabolism; Glycerophospholipid metabolism; alpha-Linolenic acid metabolism; Pyruvate metabolism; Toluene degradation; Chloroalkane and chloroalkene degradation; Naphthalene degradation; Aminobenzoate degradation; Glyoxylate and dicarboxylate metabolism; Propanoate metabolism; Styrene degradation; Butanoate metabolism; C5-Branched dibasic acid metabolism; One carbon pool by folate; Methane metabolism; Carbon fixation by Calvin cycle; Other carbon fixation pathways; Thiamine metabolism; Riboflavin metabolism; Vitamin B6 metabolism; Nicotinate and nicotinamide metabolism; Pantothenate and CoA biosynthesis; Biotin metabolism; Lipoic acid metabolism; Folate biosynthesis; Porphyrin metabolism; Terpenoid backbone biosynthesis; Pinene, camphor and geraniol degradation; Nitrogen metabolism; Sulfur metabolism; Degradation of flavonoids; Biosynthesis of various plant secondary metabolites
